Urea cycle in Bacillus cereus str Schrouff
Subsystem of AGORA2 Bacillus cereus str Schrouff, a genome-scale metabolic model of Bacillus cereus str Schrouff, version 2.01. It holds 10 reactions and 22 genes.

1. N-acetylglutamate synthase, EC 2.3.1.1
   Acetyl-CoA + L-glutamate → N-acetyl-L-glutamate(2-) + Coenzyme A + proton  (cytosol)
   Genes: 718221.3.746_19_1.peg or 718221.3.746_19_1.peg

2. Acetylornithine deacetylase, reversible, EC 3.5.1.14, 3.5.1.16
   N(2)-acetyl-L-ornithine + Water ⇌ Acetate + Ornithine  (cytosol)
   Genes: 718221.3.5415_14.peg or 718221.3.748_8.peg

3. Glycine Amidinotransferase, Cytosolic, EC 2.1.4.1
   L-arginine + Glycine ⇌ guanidinoacetic acid + Ornithine  (cytosol)
   Genes: IAW_RS07965 or IAW_RS28105 or WP_000667676.1

4. ornithine carbamoyltransferase, EC 2.1.3.3
   Carbamoyl phosphate + Ornithine ⇌ L-citrulline + proton + hydrogenphosphate  (cytosol)
   Genes: 718221.3.5110_21.peg or 718221.3.5465_21.peg or 718221.3.749_21.peg

5. L Citrulline N5 carbamoyldihydrolase
   L-citrulline + Water + 2 proton → Carbon dioxide + Ammonium + Ornithine  (cytosol)
   Genes: WP_000337589.1 or WP_000337608.1 or IAW_RS26070 or IAW_RS19170

6. Ornithine Decarboxylase, EC 4.1.1.17
   proton + Ornithine → Carbon dioxide + Putrescine  (cytosol)
   Genes: WP_016077936.1 or IAW_RS17285

7. Spermidine Synthase, EC 2.5.1.16
   S-Adenosylmethioninamine + Putrescine → 5-Methylthioadenosine + proton + Spermidine  (cytosol)
   Genes: WP_000424696.1 or IAW_RS23690 or IAW_RS22855 or WP_001123949.1

8. N-acetyl-g-glutamyl-phosphate reductase, EC 1.2.1.38
   2-acetamido-5-oxopentanoate + Nicotinamide adenine dinucleotide phosphate + hydrogenphosphate ⇌ N-acetyl-L-gamma-glutamyl phosphate(3-) + proton + Nicotinamide adenine dinucleotide phosphate - reduced  (cytosol)
   Genes: 718221.3.747_5.peg

9. Arginase, EC 3.5.3.1
   L-arginine + Water → Ornithine + Urea  (cytosol)
   Genes: IAW_RS30700 or WP_000711565.1

10. L-Glutamate 5-Semialdehyde Dehydratase (Spontaneous)
   L-Glutamate 5-semialdehyde → 1-Pyrroline-5-carboxylate + Water + proton  (cytosol)